EMBL GEMs Enterococcus gilvus ATCC BAA 350: Cell Envelope Biosynthesis
Organism: Enterococcus gilvus ATCC BAA 350
114 reactions and 36 genes.
The model file names no subsystems; reactions are grouped by the subsystem or pathway that their identifiers have in BiGG, VMH, KEGG or MetaCyc, so a group may be only a fragment of its pathway.

1. 3-oxoacyl-[acyl-carrier-protein] reductase (n-C4:0), EC 1.1.1.100
   Acetoacetyl-ACP + H+ + NADPH <-> (3R)-3-Hydroxyacyl-[acyl-carrier protein] + NADP+  (cytosol)
   Genes: WP_010778698.1 or WP_010780304.1 or WP_010782102.1 or WP_010782157.1

2. 3-hydroxyacyl-[acyl-carrier-protein] dehydratase (n-C4:0), EC 4.2.1.58
   (3R)-3-Hydroxyacyl-[acyl-carrier protein] -> But-2-enoyl-[acyl-carrier protein] + H2O  (cytosol)
   Genes: fabZ

3. Enoyl-[acyl-carrier-protein] reductase (NADH) (n-C4:0), EC 2.3.1.-
   But-2-enoyl-[acyl-carrier protein] + H+ + NADH -> Butyryl-ACP (n-C4:0ACP) + NAD+  (cytosol)
   Genes: WP_010779636.1 or fabI

4. 3-oxoacyl-[acyl-carrier-protein] synthase (n-C6:0), EC 2.3.1.86
   Butyryl-ACP (n-C4:0ACP) + H+ + Malonyl-[acyl-carrier protein] -> 3-Oxohexanoyl-[acyl-carrier protein] + Acyl carrier protein + CO2  (cytosol)
   Genes: WP_010780302.1 or WP_010780305.1

5. 3-oxoacyl-[acyl-carrier-protein] reductase (n-C6:0), EC 2.3.1.86
   3-Oxohexanoyl-[acyl-carrier protein] + H+ + NADPH <-> (R)-3-Hydroxyhexanoyl-[acyl-carrier protein] + NADP+  (cytosol)
   Genes: WP_010778698.1 or WP_010780304.1 or WP_010782102.1 or WP_010782157.1

6. 3-hydroxyacyl-[acyl-carrier-protein] dehydratase (n-C6:0), EC 4.2.1.59
   (R)-3-Hydroxyhexanoyl-[acyl-carrier protein] -> H2O + Trans-Hex-2-enoyl-[acyl-carrier protein]  (cytosol)
   Genes: fabZ

7. Enoyl-[acyl-carrier-protein] reductase (NADH) (n-C6:0), EC 2.3.1.-
   H+ + NADH + Trans-Hex-2-enoyl-[acyl-carrier protein] -> Hexanoyl-ACP (n-C6:0ACP) + NAD+  (cytosol)
   Genes: WP_010779636.1 or fabI

8. 3-oxoacyl-[acyl-carrier-protein] synthase (n-C8:0), EC 2.3.1.86
   H+ + Hexanoyl-ACP (n-C6:0ACP) + Malonyl-[acyl-carrier protein] -> 3-Oxooctanoyl-[acyl-carrier protein] + Acyl carrier protein + CO2  (cytosol)
   Genes: WP_010780302.1 or WP_010780305.1

9. 3-oxoacyl-[acyl-carrier-protein] reductase (n-C8:0), EC 2.3.1.86
   3-Oxooctanoyl-[acyl-carrier protein] + H+ + NADPH <-> (R)-3-Hydroxyoctanoyl-[acyl-carrier protein] + NADP+  (cytosol)
   Genes: WP_010778698.1 or WP_010780304.1 or WP_010782102.1 or WP_010782157.1

10. 3-hydroxyacyl-[acyl-carrier-protein] dehydratase (n-C8:0), EC 4.2.1.59
   (R)-3-Hydroxyoctanoyl-[acyl-carrier protein] -> H2O + Trans-Oct-2-enoyl-[acyl-carrier protein]  (cytosol)
   Genes: fabZ

11. Enoyl-[acyl-carrier-protein] reductase (NADH) (n-C8:0), EC 2.3.1.-
   H+ + NADH + Trans-Oct-2-enoyl-[acyl-carrier protein] -> NAD+ + Octanoyl-ACP (n-C8:0ACP)  (cytosol)
   Genes: WP_010779636.1 or fabI

12. 3-oxoacyl-[acyl-carrier-protein] synthase (n-C10:0), EC 2.3.1.86
   H+ + Malonyl-[acyl-carrier protein] + Octanoyl-ACP (n-C8:0ACP) -> 3-Oxodecanoyl-[acyl-carrier protein] + Acyl carrier protein + CO2  (cytosol)
   Genes: WP_010780302.1 or WP_010780305.1

13. 3-oxoacyl-[acyl-carrier-protein] reductase (n-C10:0), EC 2.3.1.86
   3-Oxodecanoyl-[acyl-carrier protein] + H+ + NADPH <-> (R)-3-Hydroxydecanoyl-[acyl-carrier protein] + NADP+  (cytosol)
   Genes: WP_010778698.1 or WP_010780304.1 or WP_010782102.1 or WP_010782157.1

14. 3-hydroxyacyl-[acyl-carrier-protein] dehydratase (n-C10:0), EC 4.2.1.59
   (R)-3-Hydroxydecanoyl-[acyl-carrier protein] -> H2O + Trans-Dec-2-enoyl-[acyl-carrier protein]  (cytosol)
   Genes: fabZ

15. Enoyl-[acyl-carrier-protein] reductase (NADH) (n-C10:0), EC 2.3.1.-
   H+ + NADH + Trans-Dec-2-enoyl-[acyl-carrier protein] -> Decanoyl-ACP (n-C10:0ACP) + NAD+  (cytosol)
   Genes: WP_010779636.1 or fabI

16. 3-oxoacyl-[acyl-carrier-protein] synthase (n-C12:0), EC 2.3.1.86
   Decanoyl-ACP (n-C10:0ACP) + H+ + Malonyl-[acyl-carrier protein] -> 3-Oxododecanoyl-[acyl-carrier protein] + Acyl carrier protein + CO2  (cytosol)
   Genes: WP_010780302.1 or WP_010780305.1

17. 3-oxoacyl-[acyl-carrier-protein] reductase (n-C12:0), EC 2.3.1.86
   3-Oxododecanoyl-[acyl-carrier protein] + H+ + NADPH <-> (R)-3-Hydroxydodecanoyl-[acyl-carrier protein] + NADP+  (cytosol)
   Genes: WP_010778698.1 or WP_010780304.1 or WP_010782102.1 or WP_010782157.1

18. 3-hydroxyacyl-[acyl-carrier-protein] dehydratase (n-C12:0), EC 4.2.1.59
   (R)-3-Hydroxydodecanoyl-[acyl-carrier protein] -> H2O + Trans-Dodec-2-enoyl-[acyl-carrier protein]  (cytosol)
   Genes: fabZ

19. Enoyl-[acyl-carrier-protein] reductase (NADH) (n-C12:0), EC 2.3.1.-
   H+ + NADH + Trans-Dodec-2-enoyl-[acyl-carrier protein] -> Dodecanoyl-ACP (n-C12:0ACP) + NAD+  (cytosol)
   Genes: WP_010779636.1 or fabI

20. 3-oxoacyl-[acyl-carrier-protein] synthase (n-C14:0), EC 2.3.1.86
   Dodecanoyl-ACP (n-C12:0ACP) + H+ + Malonyl-[acyl-carrier protein] -> 3-Oxotetradecanoyl-[acyl-carrier protein] + Acyl carrier protein + CO2  (cytosol)
   Genes: WP_010780302.1 or WP_010780305.1

21. 3-oxoacyl-[acyl-carrier-protein] reductase (n-C14:0), EC 2.3.1.86
   3-Oxotetradecanoyl-[acyl-carrier protein] + H+ + NADPH <-> (R)-3-Hydroxytetradecanoyl-[acyl-carrier protein] + NADP+  (cytosol)
   Genes: WP_010778698.1 or WP_010780304.1 or WP_010782102.1 or WP_010782157.1

22. 3-hydroxyacyl-[acyl-carrier-protein] dehydratase (n-C14:0), EC 4.2.1.59
   (R)-3-Hydroxytetradecanoyl-[acyl-carrier protein] -> H2O + Trans-Tetradec-2-enoyl-[acyl-carrier protein]  (cytosol)
   Genes: fabZ

23. Enoyl-[acyl-carrier-protein] reductase (NADH) (n-C14:0), EC 2.3.1.-
   H+ + NADH + Trans-Tetradec-2-enoyl-[acyl-carrier protein] -> Myristoyl-ACP (n-C14:0ACP) + NAD+  (cytosol)
   Genes: WP_010779636.1 or fabI

24. 3-oxoacyl-[acyl-carrier-protein] synthase (n-C16:0), EC 2.3.1.86
   H+ + Malonyl-[acyl-carrier protein] + Myristoyl-ACP (n-C14:0ACP) -> 3-Oxohexadecanoyl-[acyl-carrier protein] + Acyl carrier protein + CO2  (cytosol)
   Genes: WP_010780302.1 or WP_010780305.1

25. 3-oxoacyl-[acyl-carrier-protein] reductase (n-C16:0), EC 2.3.1.86
   3-Oxohexadecanoyl-[acyl-carrier protein] + H+ + NADPH <-> R-3-hydroxypalmitoyl-[acyl-carrier protein] + NADP+  (cytosol)
   Genes: WP_010778698.1 or WP_010780304.1 or WP_010782102.1 or WP_010782157.1

26. 3-hydroxyacyl-[acyl-carrier-protein] dehydratase (n-C16:0), EC 4.2.1.59
   R-3-hydroxypalmitoyl-[acyl-carrier protein] -> H2O + Trans-Hexadec-2-enoyl-[acyl-carrier protein]  (cytosol)
   Genes: fabZ

27. Enoyl-[acyl-carrier-protein] reductase (NADH) (n-C16:0), EC 1.3.1.9
   H+ + NADH + Trans-Hexadec-2-enoyl-[acyl-carrier protein] -> NAD+ + Palmitoyl-ACP (n-C16:0ACP)  (cytosol)
   Genes: WP_010779636.1 or fabI

28. 3-oxoacyl-[acyl-carrier-protein] synthase (n-C18:0), EC 2.3.1.41
   H+ + Malonyl-[acyl-carrier protein] + Palmitoyl-ACP (n-C16:0ACP) -> 3-Oxooctadecanoyl-[acyl-carrier protein] + Acyl carrier protein + CO2  (cytosol)
   Genes: WP_010780302.1 or WP_010780305.1

29. 3-oxoacyl-[acyl-carrier-protein] reductase (n-C18:0), EC 1.1.1.100
   3-Oxooctadecanoyl-[acyl-carrier protein] + H+ + NADPH <-> (R)-3-Hydroxyoctadecanoyl-[acyl-carrier protein] + NADP+  (cytosol)
   Genes: WP_010778698.1 or WP_010780304.1 or WP_010782102.1 or WP_010782157.1

30. 3-hydroxyacyl-[acyl-carrier-protein] dehydratase (n-C18:0), EC 4.2.1.61
   (R)-3-Hydroxyoctadecanoyl-[acyl-carrier protein] -> H2O + Trans-octadec-2-enoyl-[acyl-carrier protein]  (cytosol)
   Genes: fabZ

31. Enoyl-[acyl-carrier-protein] reductase (NADH) (n-C18:0), EC 1.3.1.9
   H+ + NADH + Trans-octadec-2-enoyl-[acyl-carrier protein] -> NAD+ + Octadecanoyl-ACP (n-C18:0ACP)  (cytosol)
   Genes: WP_010779636.1 or fabI

32. Enoyl-[acyl-carrier-protein] reductase (NADPH) (n-C18:0), EC 1.3.1.10
   H+ + NADPH + Trans-octadec-2-enoyl-[acyl-carrier protein] -> NADP+ + Octadecanoyl-ACP (n-C18:0ACP)  (cytosol)
   Genes: fabI

33. Acyl-[acyl-carrier-protein] synthetase (n-C14:0), EC 6.2.1.20
   Acyl carrier protein + ATP + Tetradecanoate (n-C14:0) -> AMP + Myristoyl-ACP (n-C14:0ACP) + Diphosphate  (cytosol)

34. Acyl-[acyl-carrier-protein] synthetase  (n-C14:1), EC 6.2.1.20
   Acyl carrier protein + ATP + Tetradecenoate (n-C14:1) -> AMP + Diphosphate + Cis-tetradec-7-enoyl-[acyl-carrier protein] (n-C14:1)  (cytosol)

35. 3-oxoacyl-[acyl-carrier-protein] synthase (n-C16:1), EC 2.3.1.41
   H+ + Malonyl-[acyl-carrier protein] + Cis-tetradec-7-enoyl-[acyl-carrier protein] (n-C14:1) -> 3-oxo-cis-palm-9-eoyl-[acyl-carrier protein] + Acyl carrier protein + CO2  (cytosol)
   Genes: WP_010780302.1 or WP_010780305.1

36. 3-oxoacyl-[acyl-carrier-protein] reductase (n-C16:1), EC 1.1.1.100
   3-oxo-cis-palm-9-eoyl-[acyl-carrier protein] + H+ + NADPH -> (R)-3-hydroxy-cis-palm-9-eoyl-[acyl-carrier protein] + NADP+  (cytosol)
   Genes: WP_010778698.1 or WP_010780304.1 or WP_010782102.1 or WP_010782157.1

37. 3-hydroxyacyl-[acyl-carrier-protein] dehydratase (n-C16:1), EC 4.2.1.61
   (R)-3-hydroxy-cis-palm-9-eoyl-[acyl-carrier protein] -> H2O + Trans-3-cis-9-palmitoleoyl-[acyl-carrier protein]  (cytosol)
   Genes: fabZ

38. Enoyl-[acyl-carrier-protein] reductase (NADH) (n-C16:1), EC 1.3.1.9
   H+ + NADH + Trans-3-cis-9-palmitoleoyl-[acyl-carrier protein] -> Cis-hexadec-9-enoyl-[acyl-carrier protein] (n-C16:1) + NAD+  (cytosol)
   Genes: WP_010779636.1 or fabI

39. 3-oxoacyl-[acyl-carrier-protein] synthase (n-C18:1), EC 2.3.1.179
   H+ + Cis-hexadec-9-enoyl-[acyl-carrier protein] (n-C16:1) + Malonyl-[acyl-carrier protein] -> 3-oxo-cis-vacc-11-enoyl-[acyl-carrier protein] + Acyl carrier protein + CO2  (cytosol)
   Genes: WP_010780302.1 or WP_010780305.1

40. 3-oxoacyl-[acyl-carrier-protein] reductase (n-C18:1), EC 1.1.1.100
   3-oxo-cis-vacc-11-enoyl-[acyl-carrier protein] + H+ + NADPH -> (R)-3-hydroxy-cis-vacc-11-enoyl-[acyl-carrier protein] + NADP+  (cytosol)
   Genes: WP_010778698.1 or WP_010780304.1 or WP_010782102.1 or WP_010782157.1

41. 3-hydroxyacyl-[acyl-carrier-protein] dehydratase (n-C18:1), EC 4.2.1.61
   (R)-3-hydroxy-cis-vacc-11-enoyl-[acyl-carrier protein] -> H2O + Trans-3-cis-11-vacceoyl-[acyl-carrier protein]  (cytosol)
   Genes: fabZ

42. Enoyl-[acyl-carrier-protein] reductase (NADH) (n-C18:1), EC 1.3.1.9
   H+ + NADH + Trans-3-cis-11-vacceoyl-[acyl-carrier protein] -> NAD+ + Cis-octadec-11-enoyl-[acyl-carrier protein] (n-C18:1)  (cytosol)
   Genes: WP_010779636.1 or fabI

43. Enoyl-[acyl-carrier-protein] reductase (NADPH) (n-C18:1), EC 1.3.1.10
   H+ + NADPH + Trans-3-cis-11-vacceoyl-[acyl-carrier protein] -> NADP+ + Cis-octadec-11-enoyl-[acyl-carrier protein] (n-C18:1)  (cytosol)
   Genes: fabI

44. Acyl-[acyl-carrier-protein] synthetase  (n-C16:0), EC 6.2.1.20
   Acyl carrier protein + ATP + Hexadecanoate (n-C16:0) -> AMP + Palmitoyl-ACP (n-C16:0ACP) + Diphosphate  (cytosol)

45. Acyl-[acyl-carrier-protein] synthetase  (n-C16:1)
   Acyl carrier protein + ATP + Hexadecenoate (n-C16:1) -> AMP + Cis-hexadec-9-enoyl-[acyl-carrier protein] (n-C16:1) + Diphosphate  (cytosol)

46. Acyl-[acyl-carrier-protein] synthetase  (n-C18:1)
   Acyl carrier protein + ATP + Octadecenoate (n-C18:1) -> AMP + Cis-octadec-11-enoyl-[acyl-carrier protein] (n-C18:1) + Diphosphate  (cytosol)

47. Acyl-[acyl-carrier-protein] synthetase  (n-C18:0), EC 6.2.1.20
   Acyl carrier protein + ATP + Octadecanoate (n-C18:0) -> AMP + Octadecanoyl-ACP (n-C18:0ACP) + Diphosphate  (cytosol)

48. Acyl-[acyl-carrier-protein] synthetase  (n-C12:0), EC 6.2.1.
   Acyl carrier protein + ATP + Dodecanoate (n-C12:0) -> AMP + Dodecanoyl-ACP (n-C12:0ACP) + Diphosphate  (cytosol)

49. Enoyl-[acyl-carrier-protein] reductase (NADPH) (n-C16:1), EC 1.3.1.10
   H+ + NADPH + Trans-3-cis-9-palmitoleoyl-[acyl-carrier protein] -> Cis-hexadec-9-enoyl-[acyl-carrier protein] (n-C16:1) + NADP+  (cytosol)
   Genes: fabI

50. Enoyl-[acyl-carrier-protein] reductase (NADPH) (n-C16:0), EC 1.3.1.10
   H+ + NADPH + Trans-Hexadec-2-enoyl-[acyl-carrier protein] -> NADP+ + Palmitoyl-ACP (n-C16:0ACP)  (cytosol)
   Genes: fabI

51. Enoyl-[acyl-carrier-protein] reductase (NADPH) (n-C14:0), EC 2.3.1.86
   H+ + NADPH + Trans-Tetradec-2-enoyl-[acyl-carrier protein] -> Myristoyl-ACP (n-C14:0ACP) + NADP+  (cytosol)
   Genes: fabI

52. Enoyl-[acyl-carrier-protein] reductase (NADPH) (n-C12:0), EC 2.3.1.86
   H+ + NADPH + Trans-Dodec-2-enoyl-[acyl-carrier protein] -> Dodecanoyl-ACP (n-C12:0ACP) + NADP+  (cytosol)
   Genes: fabI

53. Enoyl-[acyl-carrier-protein] reductase (NADPH) (n-C10:0), EC 2.3.1.86
   H+ + NADPH + Trans-Dec-2-enoyl-[acyl-carrier protein] -> Decanoyl-ACP (n-C10:0ACP) + NADP+  (cytosol)
   Genes: fabI

54. Trans-2-decenoyl-ACP isomerase
   Trans-Dec-2-enoyl-[acyl-carrier protein] <-> Cis-dec-3-enoyl-[acyl-carrier protein] (n-C10:1)  (cytosol)

55. 3-oxoacyl-[acyl-carrier-protein] synthase (n-C12:1), EC 2.3.1.41
   Cis-dec-3-enoyl-[acyl-carrier protein] (n-C10:1) + H+ + Malonyl-[acyl-carrier protein] -> 3-oxo-cis-dodec-5-enoyl-[acyl-carrier protein] + Acyl carrier protein + CO2  (cytosol)
   Genes: WP_010780302.1 or WP_010780305.1

56. 3-oxoacyl-[acyl-carrier-protein] reductase (n-C12:1), EC 1.1.1.100
   3-oxo-cis-dodec-5-enoyl-[acyl-carrier protein] + H+ + NADPH -> (R)-3-hydroxy-cis-dodec-5-enoyl-[acyl-carrier protein] + NADP+  (cytosol)
   Genes: WP_010778698.1 or WP_010780304.1 or WP_010782102.1 or WP_010782157.1

57. 3-hydroxyacyl-[acyl-carrier-protein] dehydratase (n-C12:1), EC 4.2.1.61
   (R)-3-hydroxy-cis-dodec-5-enoyl-[acyl-carrier protein] -> H2O + Trans-3-cis-5-dodecenoyl-[acyl-carrier protein]  (cytosol)
   Genes: fabZ

58. Enoyl-[acyl-carrier-protein] reductase (NADH) (n-C12:1), EC 1.3.1.9
   H+ + NADH + Trans-3-cis-5-dodecenoyl-[acyl-carrier protein] -> Cis-dodec-5-enoyl-[acyl-carrier protein] (n-C12:1) + NAD+  (cytosol)
   Genes: WP_010779636.1 or fabI

59. 3-oxoacyl-[acyl-carrier-protein] synthase (n-C14:1), EC 2.3.1.41
   Cis-dodec-5-enoyl-[acyl-carrier protein] (n-C12:1) + H+ + Malonyl-[acyl-carrier protein] -> 3-oxo-cis-myristol-7-eoyl-[acyl-carrier protein] + Acyl carrier protein + CO2  (cytosol)
   Genes: WP_010780302.1 or WP_010780305.1

60. 3-oxoacyl-[acyl-carrier-protein] reductase (n-C14:1), EC 1.1.1.100
   3-oxo-cis-myristol-7-eoyl-[acyl-carrier protein] + H+ + NADPH -> (R)-3-hydroxy-cis-myristol-7-eoyl-[acyl-carrier protein] + NADP+  (cytosol)
   Genes: WP_010778698.1 or WP_010780304.1 or WP_010782102.1 or WP_010782157.1

61. 3-hydroxyacyl-[acyl-carrier-protein] dehydratase (n-C14:1), EC 4.2.1.61
   (R)-3-hydroxy-cis-myristol-7-eoyl-[acyl-carrier protein] -> H2O + Trans-3-cis-7-myristoleoyl-[acyl-carrier protein]  (cytosol)
   Genes: fabZ

62. Enoyl-[acyl-carrier-protein] reductase (NADH) (n-C14:1), EC 1.3.1.9
   H+ + NADH + Trans-3-cis-7-myristoleoyl-[acyl-carrier protein] -> NAD+ + Cis-tetradec-7-enoyl-[acyl-carrier protein] (n-C14:1)  (cytosol)
   Genes: WP_010779636.1 or fabI

63. Enoyl-[acyl-carrier-protein] reductase (NADPH) (n-C14:1), EC 1.3.1.10
   H+ + NADPH + Trans-3-cis-7-myristoleoyl-[acyl-carrier protein] -> NADP+ + Cis-tetradec-7-enoyl-[acyl-carrier protein] (n-C14:1)  (cytosol)
   Genes: fabI

64. Enoyl-[acyl-carrier-protein] reductase (NADPH) (n-C12:1), EC 1.3.1.10
   H+ + NADPH + Trans-3-cis-5-dodecenoyl-[acyl-carrier protein] -> Cis-dodec-5-enoyl-[acyl-carrier protein] (n-C12:1) + NADP+  (cytosol)
   Genes: fabI

65. Fatty-acyl-ACP hydrolase, EC 3.1.2.21
   H2O + Octanoyl-ACP (n-C8:0ACP) -> Acyl carrier protein + H+ + Octanoate (n-C8:0)  (cytosol)

66. Enoyl-[acyl-carrier-protein] reductase (NADPH) (n-C8:0), EC 2.3.1.86
   H+ + NADPH + Trans-Oct-2-enoyl-[acyl-carrier protein] -> NADP+ + Octanoyl-ACP (n-C8:0ACP)  (cytosol)
   Genes: fabI

67. Enoyl-[acyl-carrier-protein] reductase (NADPH) (n-C6:0), EC 2.3.1.86
   H+ + NADPH + Trans-Hex-2-enoyl-[acyl-carrier protein] -> Hexanoyl-ACP (n-C6:0ACP) + NADP+  (cytosol)
   Genes: fabI

68. Enoyl-[acyl-carrier-protein] reductase (NADPH) (n-C4:0), EC 2.3.1.86
   But-2-enoyl-[acyl-carrier protein] + H+ + NADPH -> Butyryl-ACP (n-C4:0ACP) + NADP+  (cytosol)
   Genes: fabI

69. D-alanine-D-alanine ligase (reversible), EC 6.3.2.4
   2 D-Alanine + ATP <-> ADP + D-Alanyl-D-alanine + H+ + Phosphate  (cytosol)
   Genes: WP_010780996.1 or EGCR1_RS13740

70. UDP-N-acetylmuramoyl-L-alanyl-D-glutamyl-meso-2,6-diaminopimeloyl-D-alanyl-D-alanine synthetase, EC 6.3.2.10
   D-Alanyl-D-alanine + ATP + UDP-N-acetylmuramoyl-L-alanyl-D-gamma-glutamyl-meso-2,6-diaminopimelate -> ADP + H+ + Phosphate + UDP-N-acetylmuramoyl-L-alanyl-D-glutamyl-meso-2,6-diaminopimeloyl-D-alanyl-D-alanine  (cytosol)
   Genes: WP_010782017.1

71. Phospho-N-acetylmuramoyl-pentapeptide-transferase (meso-2,6-diaminopimelate), EC 2.7.8.13
   Undecaprenyl phosphate + UDP-N-acetylmuramoyl-L-alanyl-D-glutamyl-meso-2,6-diaminopimeloyl-D-alanyl-D-alanine -> Undecaprenyl-diphospho-N-acetylmuramoyl-L-alanyl-D-glutamyl-meso-2,6-diaminopimeloyl-D-alanyl-D-alanine + UMP  (cytosol)
   Genes: mraY

72. UDP-N-acetylglucosamine-N-acetylmuramyl-(pentapeptide)pyrophosphoryl-undecaprenol N-acetylglucosamine transferase, EC 2.4.1.227
   UDP-N-acetyl-D-glucosamine + Undecaprenyl-diphospho-N-acetylmuramoyl-L-alanyl-D-glutamyl-meso-2,6-diaminopimeloyl-D-alanyl-D-alanine -> H+ + Undecaprenyl-diphospho-N-acetylmuramoyl-(N-acetylglucosamine)-L-ala-D-glu-meso-2,6-diaminopimeloyl-D-ala-D-ala + UDP  (cytosol)
   Genes: WP_010780223.1

73. Fatty-acid-CoA thioesterase (hexadecanoate), EC 3.1.2.22
   H2O + Palmitoyl-CoA (n-C16:0CoA) -> CoA + H+ + Hexadecanoate (n-C16:0)  (cytosol)
   Genes: EGCR1_RS17205

74. Fatty-acid-CoA ligase (tetradecanoate transport via vectoral Co-A coupling)
   ATP [cytosol] + CoA [cytosol] + H+ [periplasm] + Tetradecanoate (n-C14:0) [periplasm] -> AMP [cytosol] + H+ [cytosol] + Diphosphate [cytosol] + Tetradecanoyl-CoA (n-C14:0CoA) [cytosol]

75. Fatty-acid-CoA thioesterase (tetradecanoate), EC 3.1.2.2
   H2O + Tetradecanoyl-CoA (n-C14:0CoA) -> CoA + H+ + Tetradecanoate (n-C14:0)  (cytosol)
   Genes: EGCR1_RS17205

76. Fatty-acid-CoA ligase (tetradecenoate transport via vectoral Co-A coupling)
   ATP [cytosol] + CoA [cytosol] + H+ [periplasm] + Tetradecenoate (n-C14:1) [periplasm] -> AMP [cytosol] + H+ [cytosol] + Diphosphate [cytosol] + Tetradecenoyl-CoA (n-C14:1CoA) [cytosol]

77. Fatty-acid-CoA thioesterase (tetradecenoate)
   H2O + Tetradecenoyl-CoA (n-C14:1CoA) -> CoA + H+ + Tetradecenoate (n-C14:1)  (cytosol)

78. Fatty-acid-CoA ligase (hexadecenoate transport via vectoral Co-A coupling)
   ATP [cytosol] + CoA [cytosol] + H+ [periplasm] + Hexadecenoate (n-C16:1) [periplasm] -> AMP [cytosol] + H+ [cytosol] + Hexadecenoyl-CoA (n-C16:1CoA) [cytosol] + Diphosphate [cytosol]

79. Fatty-acid-CoA thioesterase (hexadecenoate)
   H2O + Hexadecenoyl-CoA (n-C16:1CoA) -> CoA + H+ + Hexadecenoate (n-C16:1)  (cytosol)
   Genes: EGCR1_RS17205

80. Fatty-acid-CoA ligase (octadecenoate transport via vectoral Co-A coupling)
   ATP [cytosol] + CoA [cytosol] + H+ [periplasm] + Octadecenoate (n-C18:1) [periplasm] -> AMP [cytosol] + H+ [cytosol] + Octadecenoyl-CoA (n-C18:1CoA) [cytosol] + Diphosphate [cytosol]

81. Glucosamine-1-phosphate N-acetyltransferase, EC 2.3.1.157
   Acetyl-CoA + D-Glucosamine 1-phosphate -> N-Acetyl-D-glucosamine 1-phosphate + CoA + H+  (cytosol)
   Genes: WP_010782089.1

82. UDP-N-acetylglucosamine diphosphorylase, EC 2.7.7.23
   N-Acetyl-D-glucosamine 1-phosphate + H+ + UTP -> Diphosphate + UDP-N-acetyl-D-glucosamine  (cytosol)
   Genes: WP_010782089.1

83. UDP-N-acetylglucosamine 1-carboxyvinyltransferase, EC 2.5.1.7
   Phosphoenolpyruvate + UDP-N-acetyl-D-glucosamine -> Phosphate + UDP-N-acetyl-3-O-(1-carboxyvinyl)-D-glucosamine  (cytosol)
   Genes: EGCR1_RS03665 or WP_010781584.1

84. UDP-N-acetylenolpyruvoylglucosamine reductase, EC 1.3.1.98
   H+ + NADPH + UDP-N-acetyl-3-O-(1-carboxyvinyl)-D-glucosamine -> NADP+ + UDP-N-acetylmuramate  (cytosol)
   Genes: WP_044926444.1

85. UDP-N-acetylmuramoyl-L-alanine synthetase, EC 6.3.2.8
   L-Alanine + ATP + UDP-N-acetylmuramate -> ADP + H+ + Phosphate + UDP-N-acetylmuramoyl-L-alanine  (cytosol)
   Genes: murC

86. UDP-N-acetylmuramoyl-L-alanyl-D-glutamate synthetase, EC 6.3.2.9
   ATP + D-Glutamate + UDP-N-acetylmuramoyl-L-alanine -> ADP + H+ + Phosphate + UDP-N-acetylmuramoyl-L-alanyl-D-glutamate  (cytosol)
   Genes: WP_010780222.1

87. UDP-N-acetylmuramoyl-L-alanyl-D-glutamyl-meso-2,6-diaminopimelate synthetase, EC 6.3.2.13
   Meso-2,6-Diaminoheptanedioate + ATP + UDP-N-acetylmuramoyl-L-alanyl-D-glutamate -> ADP + H+ + Phosphate + UDP-N-acetylmuramoyl-L-alanyl-D-gamma-glutamyl-meso-2,6-diaminopimelate  (cytosol)
   Genes: WP_010779637.1 or WP_010780148.1

88. Alpha-D-glucose cytidylyltransferase, EC 2.7.7.33
   CTP + D-Glucose 1-phosphate + H+ <-> Diphosphate + CDP-glucose  (cytosol)

89. CDP glucose 4 6 dehydratase, EC 4.2.1.45
   CDP-glucose -> H2O + CDP-4-dehydro-6-deoxy-D-glucose  (cytosol)

90. CDP 4 dehydro 6 deoxyglucose reductase
   H+ + NADH + CDP-4-dehydro-6-deoxy-D-glucose -> H2O + NAD+ + CDP-4-dehydro-3-6-dideoxy-D-glucose  (cytosol)

91. CDP abequose synthase
   H+ + NADH + CDP-4-dehydro-3-6-dideoxy-D-glucose -> NAD+ + CDP-abequose  (cytosol)

92. Glucose-1-phosphate thymidylyltransferase, EC 2.7.7.24
   DTTP + D-Glucose 1-phosphate + H+ -> DTDPglucose + Diphosphate  (cytosol)
   Genes: rfbA

93. DTDPglucose 4,6-dehydratase, EC 4.2.1.46
   DTDPglucose -> DTDP-4-dehydro-6-deoxy-D-glucose + H2O  (cytosol)
   Genes: WP_010780250.1 or WP_010780265.1

94. DTDP-4-dehydrorhamnose 3,5-epimerase, EC 5.1.3.13
   DTDP-4-dehydro-6-deoxy-D-glucose -> DTDP-4-dehydro-6-deoxy-L-mannose  (cytosol)
   Genes: rfbC

95. DTDP-4-dehydrorhamnose reductase, EC 1.1.1.133
   DTDP-4-dehydro-6-deoxy-L-mannose + H+ + NADPH -> DTDP-L-rhamnose + NADP+  (cytosol)
   Genes: WP_010780251.1

96. UTP-glucose-1-phosphate uridylyltransferase (irreversible), EC 2.7.7.9
   D-Glucose 1-phosphate + H+ + UTP -> Diphosphate + UDPglucose  (cytosol)
   Genes: galU

97. Glutamine-fructose-6-phosphate transaminase, EC 2.6.1.16
   D-Fructose 6-phosphate + L-Glutamine -> D-Glucosamine 6-phosphate + L-Glutamate  (cytosol)
   Genes: WP_010780614.1

98. Phosphoglucosamine mutase, EC 5.4.2.10
   D-Glucosamine 1-phosphate <-> D-Glucosamine 6-phosphate  (cytosol)
   Genes: WP_010780611.1

99. Glutamate racemase, EC 5.1.1.3
   D-Glutamate <-> L-Glutamate  (cytosol)
   Genes: racE

100. Mannose-1-phosphate guanylyltransferase (GDP), EC 2.7.7.22
   GDP + H+ + D-Mannose 1-phosphate -> GDP-D-mannose + Phosphate  (cytosol)

101. Murein D,D-carboxypeptidase (murein5p3p) (periplasm), EC 3.4.16.4
   H2O + Two linked disacharide pentapeptide and tripeptide murein units (uncrosslinked, middle of chain) -> D-Alanine + Two linked disacharide tetrapeptide and tripeptide murein units (uncrosslinked, middle of chain)  (extracellular space)
   Genes: WP_010779856.1

102. Myo-inositol 1-phosphatase, EC 3.1.3.25
   H2O + 1D-myo-Inositol 1-phosphate -> Myo-Inositol + Phosphate  (cytosol)
   Genes: WP_010780696.1

103. Murein polymerizing transglycosylase
   2 Undecaprenyl-diphospho-N-acetylmuramoyl-(N-acetylglucosamine)-L-ala-D-glu-meso-2,6-diaminopimeloyl-D-ala-D-ala -> 2 H+ + Two linked disacharide pentapeptide murein units (uncrosslinked, middle of chain) + 2 Undecaprenyl diphosphate  (extracellular space)
   Genes: WP_010779641.1

104. Murein crosslinking transpeptidase 1A:(A2pm->D-ala) (periplasm)
   Two linked disacharide pentapeptide murein units (uncrosslinked, middle of chain) -> D-Alanine + Two disacharide linked murein units, pentapeptide crosslinked tetrapeptide (A2pm->D-ala) (middle of chain)  (extracellular space)
   Genes: WP_010779641.1

105. Murein D,D-carboxypeptidase (murein5px4p) (periplasm), EC 3.4.16.4
   H2O + Two disacharide linked murein units, pentapeptide crosslinked tetrapeptide (A2pm->D-ala) (middle of chain) -> D-Alanine + Two disacharide linked murein units, tetrapeptide corsslinked tetrapeptide (A2pm->D-ala) (middle of chain)  (extracellular space)
   Genes: WP_010779856.1

106. Murein crosslinking transpeptidase 1B:(A2pm->A2pm) (periplasm)
   Two linked disacharide pentapeptide murein units (uncrosslinked, middle of chain) -> D-Alanyl-D-alanine + Two disacharide linked murein units, pentapeptide corsslinked tripeptide (A2pm->A2pm) (middle of chain)  (extracellular space)
   Genes: WP_010779641.1

107. Murein D,D-carboxypeptidase (murein5p5p) (periplasm), EC 3.4.16.4
   H2O + Two linked disacharide pentapeptide murein units (uncrosslinked, middle of chain) -> D-Alanine + Two linked disacharide pentapeptide and tetrapeptide murein units (uncrosslinked, middle of chain)  (extracellular space)
   Genes: WP_010779856.1

108. Murein D,D-carboxypeptidase (murein5p4p) (periplasm), EC 3.4.16.4
   H2O + Two linked disacharide pentapeptide and tetrapeptide murein units (uncrosslinked, middle of chain) -> D-Alanine + Two linked disacharide tetrapeptide murein units (uncrosslinked, middle of chain)  (extracellular space)
   Genes: WP_010779856.1

109. Murein polymerizing transglycosylase 2 (three linked units)
   Two linked disacharide pentapeptide murein units (uncrosslinked, middle of chain) + Undecaprenyl-diphospho-N-acetylmuramoyl-(N-acetylglucosamine)-L-ala-D-glu-meso-2,6-diaminopimeloyl-D-ala-D-ala -> H+ + Three linked disacharide pentapeptide murein units (uncrosslinked, middle of chain) + Undecaprenyl diphosphate  (extracellular space)
   Genes: WP_010779641.1

110. Murein crosslinking transpeptidase 1A:(A2pm->D-ala) (periplasm)
   Three linked disacharide pentapeptide murein units (uncrosslinked, middle of chain) -> 2 D-Alanine + Three disacharide linked murein units (pentapeptide crosslinked tetrapeptide (A2pm->D-ala) tetrapeptide corsslinked tetrapeptide (A2pm->D-ala)) (middle of chain)  (extracellular space)
   Genes: WP_010779641.1

111. Murein D,D-carboxypeptidase (murein5px4px4p) (periplasm), EC 3.4.16.4
   H2O + Three disacharide linked murein units (pentapeptide crosslinked tetrapeptide (A2pm->D-ala) tetrapeptide corsslinked tetrapeptide (A2pm->D-ala)) (middle of chain) -> D-Alanine + Three disacharide linked murein units (tetrapeptide crosslinked tetrapeptide (A2pm->D-ala) & tetrapeptide corsslinked tetrapeptide (A2pm->D-ala)) (middle of chain)  (extracellular space)
   Genes: WP_010779856.1

112. Undecaprenyl-diphosphatase (periplasm)
   H2O + Undecaprenyl diphosphate -> H+ + Phosphate + Undecaprenyl phosphate  (extracellular space)
   Genes: EGCR1_RS05720

113. O-antigen Acetyl-Transferase
   Acetyl-CoA + Undecaprenyl diphosphate galactose-rhamnose-mannose-abequose -> CoA + Undecaprenyl diphosphate galactose-rhamnose-mannose-abequose-acetyl  (cytosol)

114. Undecaprenyl-diphosphatase
   H2O + Undecaprenyl diphosphate -> H+ + Phosphate + Undecaprenyl phosphate  (cytosol)
   Genes: EGCR1_RS05720

Genes: fabZ, WP_010778698.1, WP_010780304.1, WP_010782102.1, WP_010782157.1, WP_010780302.1, WP_010780305.1, WP_010780996.1, EGCR1_RS13740, WP_010779636.1, fabI, EGCR1_RS17205, WP_010782089.1, rfbA, galU, WP_010780614.1, racE, WP_010779641.1, WP_010779856.1, WP_010780696.1, mraY, WP_010780611.1, rfbC, WP_010780251.1, WP_010780250.1, WP_010780265.1, WP_010779637.1, WP_010780148.1, EGCR1_RS03665, WP_010781584.1, WP_010780223.1, WP_010780222.1, murC, WP_044926444.1, EGCR1_RS05720, WP_010782017.1